AGORA2 Streptococcus anginosus CCUG 39159: Butanoate metabolism
Organism: Streptococcus anginosus CCUG 39159
6 reactions and 14 genes.

1. acetolactate decarboxylase, EC 4.1.1.5
   (S)-2-Acetolactate + H+ → (R)-Acetoin + CO2  (cytosol)
   Genes: HMPREF1043_RS08450 or WP_003037491.1
   MetaNetX MNXR79588

2. acetoin dehydrogenase complex, EC 2.3.1.190
   (R)-Acetoin + CoA + NAD+ ⇌ Acetaldehyde + Acetyl-CoA + H+ + NADH  (cytosol)
   Genes: HMPREF1043_RS02650 and HMPREF1043_RS02645 and HMPREF1043_RS02655 and HMPREF1043_RS02660
   MetaNetX MNXR9077

3. glutaryl-CoA dehydrogenase, EC 1.3.8.6
   FAD + glutaryl-CoA(5-) + H+ → crotonoyl-CoA(4-) + CO2 + FADH2  (cytosol)
   Genes: fadE or HMPREF1043_RS06770
   MetaNetX MNXR83034

4. acyl-CoA dehydrogenase (butanoyl-CoA), EC 1.3.8.1
   crotonoyl-CoA(4-) + H+ + NADH ⇌ Butanoyl-CoA + NAD+  (cytosol)
   Genes: HMPREF1043_RS02720 or WP_003034535.1
   MetaNetX MNXR410

5. butyrate---acetoacetate CoA-transferase, EC 2.8.3.9
   Acetoacetate + Butanoyl-CoA ⇌ Acetoacetyl-CoA + Butyrate  (cytosol)
   Genes: HMPREF1043_RS02735 or HMPREF1043_RS02730
   MetaNetX MNXR8348

6. acetoacetyl-CoA reductase, EC 1.1.1.36
   Acetoacetyl-CoA + H+ + NADPH ⇌ (S)-3-hydroxybutanoyl-CoA(4-) + NADP+  (cytosol)
   Genes: (WP_003036816.1 or HMPREF1043_RS06765) or (WP_003036816.1 or HMPREF1043_RS06765)
   MetaNetX MNXR5688